Roseobacter-litoralis-strain-B14-M9 (27410/27410-2020-group-project-group11_-roseobacter): Pyruvate metabolism
Organism: Roseobacter litoralis
13 reactions and 15 genes.
The model file names no subsystems; reactions are grouped by the subsystem or pathway that their identifiers have in BiGG, VMH, KEGG or MetaCyc, so a group may be only a fragment of its pathway.

1. Acetyl-CoA synthetase, EC 6.2.1.1
   Acetate + ATP + CoA → Acetyl-CoA + AMP + Diphosphate  (cytosol)
   Genes: WP_187429186.1 or WP_187430610.1

2. Acetaldehyde dehydrogenase (acetylating), EC 1.2.1.10
   Acetaldehyde + CoA + NAD+ ⇌ Acetyl-CoA + H+ + NADH  (cytosol)
   Genes: WP_187430907.1

3. Acetaldehyde dehydrogenase
   Acetyl-CoA + 2 H+ + 2 NADH → CoA + Ethanol + 2 NAD+  (cytosol)
   Genes: WP_187430907.1

4. Alcohol dehydrogenase (ethanol), EC 1.1.1.71
   Ethanol + NAD+ ⇌ Acetaldehyde + H+ + NADH  (cytosol)
   Genes: WP_187429572.1 or WP_187430077.1 or WP_187430501.1 or WP_187430907.1 or WP_187432138.1

5. Alcohol dehydrogenase  reverse rxn  acetaldehyde   ethanol, EC 1.1.1.71
   Acetaldehyde + H+ + NADH → Ethanol + NAD+  (cytosol)
   Genes: WP_187430501.1 or WP_187430907.1 or WP_187432138.1

6. Phosphotransacetylase, EC 2.3.1.8
   Acetyl-CoA + Phosphate ⇌ Acetyl phosphate + CoA  (cytosol)
   Genes: WP_187429364.1

7. Aldose reductase (acetol)
   Acetol + H+ + NADPH → (S)-Propane-1,2-diol + NADP+  (cytosol)

8. D-Lactaldehyde NAD+ oxidoreductase (glutathione-formylating)
   Reduced glutathione + D-Lactaldehyde + NAD+ ⇌ H+ + (R)-S-Lactoylglutathione + NADH  (cytosol)
   Genes: WP_187429572.1

9. D-lactate dehydrogenase, EC 1.1.1.28
   D-Lactate + NAD+ ⇌ H+ + NADH + Pyruvate  (cytosol)
   Genes: WP_187431501.1 or WP_187431517.1

10. Pyruvate flavodoxin oxidoreductase, EC 1.2.7.-, 1.2.7.1
   CoA + H+ + Pyruvate + Flavodoxin (oxidized) - obsolete → Acetyl-CoA + CO2 + Flavodoxin (reduced) - obsolete  (cytosol)
   Genes: WP_187430505.1 or (WP_187429429.1 and WP_187430505.1)

11. Pyruvate decarboxylase, EC 4.1.1.1
   H+ + Pyruvate → Acetaldehyde + CO2  (cytosol)
   Genes: WP_187429436.1

12. Sodium transport out via ABC system, EC 3.6.3.15, 3.6.3.7
   ATP [cytosol] + H2O [cytosol] + Sodium [cytosol] → ADP [cytosol] + H+ [cytosol] + Phosphate [cytosol] + Sodium [extracellular space]
   Genes: WP_187429503.1

13. Oxaloacetate decarboxylase, EC 4.1.1.3
   H+ + Oxaloacetate → CO2 + Pyruvate  (cytosol)
   Genes: WP_187428833.1

Genes: WP_187430907.1, WP_187429186.1, WP_187430610.1, WP_187430501.1, WP_187432138.1, WP_187429572.1, WP_187430077.1, WP_187431501.1, WP_187431517.1, WP_187429503.1, WP_187428833.1, WP_187430505.1, WP_187429429.1, WP_187429364.1, WP_187429436.1